Bacillota_E_sp_3 (MetabioinfomicsLab/Sanguineti_2025_code): seed.pwy264
Organism: an organism or community that the file does not name
3 reactions and 2 genes.

reaction | equation | compartment | EC | gene rule | PMID
rxn00303_c0: ATP:GTP 3'-diphosphotransferase | ATP + GTP -> 2 H+ + AMP + Guanosine 5'-triphosphate,3'-diphosphate | cytosol | 2.7.6.5 | mca_mca_bin_173119_contig_107192_4541_2424 | -
rxn08598_c0: GDP diphosphokinase | ATP + GDP -> 2 H+ + AMP + Guanosine 3',5'-bis(diphosphate) | cytosol | 2.7.6.5 | mca_mca_bin_173119_contig_107192_4541_2424 | -
rxn00242_c0: guanosine-3',5'-bis(diphosphate) 3'-diphosphohydrolase | H2O + Guanosine 3',5'-bis(diphosphate) -> PPi + GDP | cytosol | 3.1.7.2 | mca_mca_bin_173119_contig_107192_4553_2421 | -